445971.6 (emmamglass/ProbioticsAndWomensHealth): fatty acid beta-oxidation II (peroxisome)
Organism: Anaerofustis stercorihominis DSM 17244
3 reactions and 5 genes.
The model file names no subsystems; reactions are grouped by the subsystem or pathway that their identifiers have in BiGG, VMH, KEGG or MetaCyc, so a group may be only a fragment of its pathway.
Gene identifiers with a prefix, such as fnu:FN1424, appear to be sequence matches in KEGG and can belong to other species.

- Hexanoyl-CoA + O2 -> (2E)-Hexenoyl-CoA + H2O2 in the cytosol. Acyl-Coa Oxidase (EC 1.3.3.6), encoded by fnu:FN1424 or boz:DBV39_08730 or ctc:CTC_01387 or cso:CLS_36820 or cls:CXIVA_02340.
- Myristoyl-CoA + O2 -> (2E)-Tetradecenoyl-CoA + H2O2 in the cytosol. Acyl-Coa Oxidase (EC 1.3.3.6), encoded by boz:DBV39_08730.
- O2 + Palmitoyl-CoA -> (2E)-Hexadecenoyl-CoA + H2O2 in the cytosol. Acyl-Coa Oxidase (EC 1.3.3.6), encoded by boz:DBV39_08730.

Genes: fnu:FN1424, boz:DBV39_08730, ctc:CTC_01387, cso:CLS_36820, cls:CXIVA_02340